Organism: Bos taurus
Category: Metabolic

Description
A triglyceride (TG, triacylglycerol, TAG, or triacylglyceride) is an ester derived from glycerol and three fatty acids. Triglycerides are the main constituents of body fat in humans and other animals, as well as vegetable fat. They are also present in the blood to enable the bidirectional transference of adipose fat and blood glucose from the liver, and are a major component of human skin oils (Wikipedia). De novo biosynthesis of triglycerides is also known as the phosphatidic acid pathway, and it is mainly associated with the liver and adipose tissue. All membrane-localized enzymes are coloured dark green in the image. First, dihydroxyacetone phosphate (or glycerone phosphate) from glycolysis is used by the cytosolic enzyme glycerol-3-phosphate dehydrogenase [NAD(+)] to synthesize sn-glycerol 3-phosphate. Second, the mitochondrial outer membrane enzyme glycerol-3-phosphate acyltransferase esterifies an acyl-group to the sn-1 position of sn-glycerol 3-phosphate to form 1-acyl-sn-glycerol 3-phosphate (lysophosphatidic acid or LPA). The next three steps are localized to the endoplasmic reticulum membrane. The enzyme 1-acyl-sn-glycerol-3-phosphate acyltransferase converts LPA into phosphatidic acid (1,2-diacyl-sn-glycerol 3-phosphate) by esterifying an acyl-group to the sn-2 position of the glycerol backbone. Next, magnesium-dependent phosphatidate phosphatase catalyzes the conversion of phosphatidic acid into diacylglycerol. Last, the enzyme diacylglycerol O-acyltransferase synthesizes triacylglycerol from diacylglycerol and a fatty acyl-CoA.

Reactions
1. NADH + Dihydroxyacetone phosphate + Hydrogen Ion => NAD + Glycerol 3-phosphate; catalyst: Glycerol-3-phosphate dehydrogenase [NAD(+)], cytoplasmic (GPD1)
2. gamma-Linolenoyl-CoA + Glycerol 3-phosphate => Coenzyme A + LPA(18:3(6Z,9Z,12Z)/0:0); catalyst: Dihydroxyacetone phosphate acyltransferase (GNPAT)
3. Transport: LPA(18:3(6Z,9Z,12Z)/0:0) [Mitochondrial Outer Membrane] => LPA(18:3(6Z,9Z,12Z)/0:0) [Endoplasmic Reticulum Membrane]
4. LPA(18:3(6Z,9Z,12Z)/0:0) + Eicosatetraenoyl-CoA => Coenzyme A + PA(18:3(6Z,9Z,12Z)/20:4(8Z,11Z,14Z,17Z)); catalyst: 1-acyl-sn-glycerol-3-phosphate acyltransferase alpha (AGPAT1)
5. Water + PA(18:3(6Z,9Z,12Z)/20:4(8Z,11Z,14Z,17Z)) => Phosphate + DG(18:3(6Z,9Z,12Z)/20:4(8Z,11Z,14Z,17Z)/0:0); catalyst: Lipin 1 (LPIN1)
6. Adrenoyl-CoA + DG(18:3(6Z,9Z,12Z)/20:4(8Z,11Z,14Z,17Z)/0:0) => Coenzyme A + TG(18:3(6Z,9Z,12Z)/20:4(8Z,11Z,14Z,17Z)/22:4(7Z,10Z,13Z,16Z)); catalyst: Diacylglycerol O-acyltransferase 1 (DGAT1)

Linked pathways
Glycolysis via Dihydroxyacetone phosphate

Proteins
Glycerol-3-phosphate dehydrogenase [NAD(+)], cytoplasmic (GPD1, Q5EA88); Dihydroxyacetone phosphate acyltransferase (GNPAT, A4IF87); Lipin 1 (LPIN1, E1BPE8); Diacylglycerol O-acyltransferase 1 (DGAT1, Q8MK44); 1-acyl-sn-glycerol-3-phosphate acyltransferase alpha (AGPAT1, Q95JH2)

Metabolites
Adrenoyl-CoA; Coenzyme A; DG(18:3(6Z,9Z,12Z)/20:4(8Z,11Z,14Z,17Z)/0:0); Dihydroxyacetone phosphate; Eicosatetraenoyl-CoA; Glycerol 3-phosphate; Hydrogen Ion; LPA(18:3(6Z,9Z,12Z)/0:0); NAD; NADH; PA(18:3(6Z,9Z,12Z)/20:4(8Z,11Z,14Z,17Z)); Phosphate; TG(18:3(6Z,9Z,12Z)/20:4(8Z,11Z,14Z,17Z)/22:4(7Z,10Z,13Z,16Z)); Water; gamma-Linolenoyl-CoA

Pathway: De Novo Triacylglycerol Biosynthesis TG(18:3(6Z,9Z,12Z)/20:4(8Z,11Z,14Z,17Z)/22:4(7Z,10Z,13Z,16Z)) (SMP0075760, PW076776)